AH_model (Danielmoraisg/Master-degree): Amino sugar and nucleotide sugar metabolism and Galactose metabolism
Organism: an organism or community that the file does not name
3 reactions and 3 genes.

1. R00291 C3 (UDP-glucose<=>UDP-alpha-D-galactose) (aagca), EC 5.1.3.2
   C00029_UDP-glucose <=> C00052_UDP-alpha-D-galactose  (cytoplasmic)
   Genes: GAL10_KLLA0F08415g

2. R00955 C3 (UDP-glucose+alpha-D-Galactose1-phosphate<=>D-Glucose1-phosphate+UDP-alpha-D-galactose) (aagec), EC 2.7.7.12
   C00029_UDP-glucose + C00446_alpha-D-Galactose 1-phosphate <=> C00103_D-Glucose 1-phosphate + C00052_UDP-alpha-D-galactose  (cytoplasmic)
   Genes: GAL7_KLLA0F08437g

3. R01092 C3 (ATP+D-Galactose=>ADP+alpha-D-Galactose1-phosphate) (aaifb), EC 2.7.1.6
   C00002_ATP + C00124_D-Galactose => C00446_alpha-D-Galactose 1-phosphate + C00008_ADP  (cytoplasmic)
   Genes: GAL1_KLLA0F08393g

Genes: GAL10_KLLA0F08415g, GAL7_KLLA0F08437g, GAL1_KLLA0F08393g